One subsystem of DP (cumbof/muODE), a genome-scale metabolic model of an organism or community that the file does not name: 3 reactions and 1 gene.

- Phosphate + Deoxyguanosine <=> Guanine + deoxyribose-1-phosphate in the cytosol. Deoxyguanosine:orthophosphate ribosyltransferase (EC 2.4.2.1), encoded by DS996359_1_437.
- Phosphate + Deoxyuridine <=> Uracil + deoxyribose-1-phosphate in the cytosol. deoxyuridine:orthophosphate 2-deoxy-D-ribosyltransferase (EC 2.4.2.1), encoded by DS996359_1_437.
- Phosphate + Deoxyinosine <=> HYXN + deoxyribose-1-phosphate in the cytosol. Deoxyinosine:orthophosphate ribosyltransferase (EC 2.4.2.1), encoded by DS996359_1_437.

Subsystem: pyrimidine deoxyribonucleosides degradation